One subsystem of sc_annotated_hierarchical (weilandtd/flux-transfomer), a genome-scale metabolic model of an organism or community that the file does not name: 14 reactions.
The model file names no subsystems; reactions are grouped by the subsystem or pathway that their identifiers have in BiGG, VMH, KEGG or MetaCyc, so a group may be only a fragment of its pathway.

reaction | equation | compartment | EC | gene rule | PMID
Acetolactate synthase | H+ + 2 pyruvate -> 2-acetyllactic acid + CO2 | mitochondrion | 2.2.1.6 | - | -
Dihydroxy-acid dehydratase (2,3-dihydroxy-3-methylbutanoate) | (R)-2,3-dihydroxy-3-methylbutanoate -> 3-methyl-2-oxobutanoate + H2O | mitochondrion | 4.2.1.9 | - | -
Valine transaminase | 3-methyl-2-oxobutanoate + L-glutamate -> 2-oxoglutarate + L-valine | mitochondrion | 2.6.1.42, 2.6.1.6 | - | -
Dihydroxy-acid dehydratase (2,3-dihydroxy-3-methylpentanoate) | (2R,3R)-2,3-dihydroxy-3-methylpentanoate -> (S)-3-methyl-2-oxopentanoate + H2O | mitochondrion | 4.2.1.9 | - | -
Isoleucine transaminase | (S)-3-methyl-2-oxopentanoate + L-glutamate -> 2-oxoglutarate + L-isoleucine | mitochondrion | 2.6.1.42 | - | -
L-threonine deaminase | L-threonine -> 2-oxobutanoate + ammonium | mitochondrion | 4.3.1.19 | - | -
2-aceto-2-hydroxybutanoate synthase | 2-oxobutanoate + H+ + pyruvate -> (S)-2-acetyl-2-hydroxybutanoate + CO2 | mitochondrion | 2.2.1.6 | - | -
3-isopropylmalate dehydrogenase | (2R,3S)-3-isopropylmalate + NAD -> (2S)-2-isopropyl-3-oxosuccinate + H+ + NADH | cytosol | 1.1.1.85 | - | -
2-Oxo-4-methyl-3-carboxypentanoate decarboxylation | (2S)-2-isopropyl-3-oxosuccinate + H+ -> 4-methyl-2-oxopentanoate + CO2 | cytosol | 1.1.1.85 | - | -
Leucine transaminase | 4-methyl-2-oxopentanoate + L-glutamate -> 2-oxoglutarate + L-leucine | cytosol | 2.6.1.42, 2.6.1.6, 2.6.1.67 | - | -
Valine transaminase | 2-oxoglutarate + L-valine -> 3-methyl-2-oxobutanoate + L-glutamate | cytosol | 2.6.1.42, 2.6.1.6 | - | -
2-isopropylmalate synthase | 3-methyl-2-oxobutanoate + acetyl-CoA + H2O -> 2-isopropylmalate + CoA + H+ | cytosol | 2.3.3.13 | - | -
2-isopropylmalate hydratase | 2-isopropylmalate -> 2-isopropylmaleic acid + H2O | cytosol | 4.2.1.33 | - | -
3-isopropylmalate dehydratase | 2-isopropylmaleic acid + H2O -> (2R,3S)-3-isopropylmalate | cytosol | 4.2.1.33 | - | -

Subsystem: Valine, leucine, and isoleucine metabolism